Valine, leucine and isoleucine degradation - Marinobacter nauticus VT8
KEGG pathway maq00280
Organism: Marinobacter nauticus VT8 (Prokaryotes > Bacteria > other Gammaproteobacteria > Marinobacter)
The steps and any description are KEGG's general ones. This genome's genes are matched to them by orthology.
Class: Metabolism > Amino acid metabolism

[Leucine degradation, leucine => acetoacetate + acetyl-CoA (module M00036, complete in this genome)]
1. L-Leucine <=> 4-Methyl-2-oxopentanoate. L-Leucine + 2-Oxoglutarate <=> 4-Methyl-2-oxopentanoate + L-Glutamate (R01090, EC 2.6.1.42). Catalysed by branched-chain amino acid aminotransferase: Maqu_0777.
2. 4-Methyl-2-oxopentanoate + Enzyme N6-(lipoyl)lysine => [Dihydrolipoyllysine-residue (2-methylpropanoyl)transferase] S-(3-methylbutanoyl)dihydrolipoyllysine. 4-Methyl-2-oxopentanoate + Thiamin diphosphate <=> 3-Methyl-1-hydroxybutyl-ThPP + CO2 (R07601, EC 1.2.4.4). Catalysed by 2-oxoisovalerate dehydrogenase E1 component subunit alpha: Maqu_1382; 2-oxoisovalerate dehydrogenase E1 component subunit beta: Maqu_1381. Then: 3-Methyl-1-hydroxybutyl-ThPP + Enzyme N6-(lipoyl)lysine <=> [Dihydrolipoyllysine-residue (2-methylpropanoyl)transferase] S-(3-methylbutanoyl)dihydrolipoyllysine + Thiamin diphosphate (R07602, EC 1.2.4.4). Catalysed by 2-oxoisovalerate dehydrogenase E1 component subunit alpha: Maqu_1382; 2-oxoisovalerate dehydrogenase E1 component subunit beta: Maqu_1381.
3. [Dihydrolipoyllysine-residue (2-methylpropanoyl)transferase] S-(3-methylbutanoyl)dihydrolipoyllysine => 3-Methylbutanoyl-CoA + Enzyme N6-(dihydrolipoyl)lysine. 3-Methylbutanoyl-CoA + Enzyme N6-(dihydrolipoyl)lysine <=> CoA + [Dihydrolipoyllysine-residue (2-methylpropanoyl)transferase] S-(3-methylbutanoyl)dihydrolipoyllysine (R04097, EC 2.3.1.168). Catalysed by 2-oxoisovalerate dehydrogenase E2 component (dihydrolipoyl transacylase): Maqu_1380.
4. Enzyme N6-(dihydrolipoyl)lysine => Enzyme N6-(lipoyl)lysine. Enzyme N6-(dihydrolipoyl)lysine + NAD+ <=> Enzyme N6-(lipoyl)lysine + NADH + H+ (R07618, EC 1.8.1.4). Catalysed by dihydrolipoyl dehydrogenase: Maqu_1156, Maqu_3487.
5. From the product of step 3: 3-Methylbutanoyl-CoA => 3-Methylcrotonyl-CoA. 3-Methylbutanoyl-CoA + FAD <=> 3-Methylcrotonyl-CoA + FADH2 (R04095, EC 1.3.8.4, 1.3.8.7). Catalysed by acyl-CoA dehydrogenase: Maqu_2205, Maqu_3438; isovaleryl-CoA dehydrogenase: Maqu_2121.
6. 3-Methylcrotonyl-CoA => 3-Methylglutaconyl-CoA. ATP + 3-Methylcrotonyl-CoA + HCO3- <=> ADP + Orthophosphate + 3-Methylglutaconyl-CoA (R04138, EC 6.4.1.4). Catalysed by 3-methylcrotonyl-CoA carboxylase alpha subunit: Maqu_2125; 3-methylcrotonyl-CoA carboxylase beta subunit: Maqu_2123.
7. 3-Methylglutaconyl-CoA <=> (S)-3-Hydroxy-3-methylglutaryl-CoA. (S)-3-Hydroxy-3-methylglutaryl-CoA <=> 3-Methylglutaconyl-CoA + H2O (R02085, EC 4.2.1.18). Catalysed by methylglutaconyl-CoA hydratase: Maqu_2124.
8. (S)-3-Hydroxy-3-methylglutaryl-CoA => Acetoacetate. (S)-3-Hydroxy-3-methylglutaryl-CoA <=> Acetyl-CoA + Acetoacetate (R01360, EC 4.1.3.4). Catalysed by hydroxymethylglutaryl-CoA lyase: Maqu_2126.

[Further reactions]
* L-Leucine <=> 4-Methyl-2-oxopentanoate. L-Leucine + H2O + NAD+ <=> 4-Methyl-2-oxopentanoate + Ammonia + NADH + H+ (R01088, EC 1.4.1.9). Catalysed by leucine dehydrogenase: Maqu_2878.
* 3-Methyl-2-oxobutanoic acid + Thiamin diphosphate => 2-Methyl-1-hydroxypropyl-ThPP. 3-Methyl-2-oxobutanoic acid + Thiamin diphosphate <=> 2-Methyl-1-hydroxypropyl-ThPP + CO2 (R07599, EC 1.2.4.4). Catalysed by 2-oxoisovalerate dehydrogenase E1 component subunit alpha: Maqu_1382; 2-oxoisovalerate dehydrogenase E1 component subunit beta: Maqu_1381.
* 2-Methyl-1-hydroxypropyl-ThPP + Enzyme N6-(lipoyl)lysine <=> [Dihydrolipoyllysine-residue (2-methylpropanoyl)transferase] S-(2-methylpropanoyl)dihydrolipoyllysine + Thiamin diphosphate (R07600, EC 1.2.4.4). Catalysed by 2-oxoisovalerate dehydrogenase E1 component subunit alpha: Maqu_1382; 2-oxoisovalerate dehydrogenase E1 component subunit beta: Maqu_1381.
* (S)-3-Methyl-2-oxopentanoic acid + Thiamin diphosphate => 2-Methyl-1-hydroxybutyl-ThPP. (S)-3-Methyl-2-oxopentanoic acid + Thiamin diphosphate <=> 2-Methyl-1-hydroxybutyl-ThPP + CO2 (R07603, EC 1.2.4.4). Catalysed by 2-oxoisovalerate dehydrogenase E1 component subunit alpha: Maqu_1382; 2-oxoisovalerate dehydrogenase E1 component subunit beta: Maqu_1381.
* Enzyme N6-(lipoyl)lysine + 2-Methyl-1-hydroxybutyl-ThPP => [Dihydrolipoyllysine-residue (2-methylpropanoyl)transferase] S-(2-methylbutanoyl)dihydrolipoyllysine + Thiamin diphosphate. 2-Methyl-1-hydroxybutyl-ThPP + Enzyme N6-(lipoyl)lysine <=> [Dihydrolipoyllysine-residue (2-methylpropanoyl)transferase] S-(2-methylbutanoyl)dihydrolipoyllysine + Thiamin diphosphate (R07604, EC 1.2.4.4). Catalysed by 2-oxoisovalerate dehydrogenase E1 component subunit alpha: Maqu_1382; 2-oxoisovalerate dehydrogenase E1 component subunit beta: Maqu_1381.
* [Dihydrolipoyllysine-residue (2-methylpropanoyl)transferase] S-(2-methylbutanoyl)dihydrolipoyllysine => (S)-2-Methylbutanoyl-CoA + Enzyme N6-(dihydrolipoyl)lysine. (S)-2-Methylbutanoyl-CoA + Enzyme N6-(dihydrolipoyl)lysine <=> CoA + [Dihydrolipoyllysine-residue (2-methylpropanoyl)transferase] S-(2-methylbutanoyl)dihydrolipoyllysine (R03174, EC 2.3.1.168). Catalysed by 2-oxoisovalerate dehydrogenase E2 component (dihydrolipoyl transacylase): Maqu_1380.
* (S)-2-Methylbutanoyl-CoA => 2-Methylbut-2-enoyl-CoA. (S)-2-Methylbutanoyl-CoA + Acceptor <=> 2-Methylbut-2-enoyl-CoA + Reduced acceptor (R03172, EC 1.3.8.7). Catalysed by acyl-CoA dehydrogenase: Maqu_2205, Maqu_3438.
* 2-Methylbut-2-enoyl-CoA => (2S,3S)-3-Hydroxy-2-methylbutanoyl-CoA. (2S,3S)-3-Hydroxy-2-methylbutanoyl-CoA <=> 2-Methylbut-2-enoyl-CoA + H2O (R04204, EC 4.2.1.17). Catalysed by 3-hydroxyacyl-CoA dehydrogenase / enoyl-CoA hydratase / 3-hydroxybutyryl-CoA epimerase: Maqu_2490; 3-hydroxyacyl-CoA dehydrogenase / enoyl-CoA hydratase / 3-hydroxybutyryl-CoA epimerase / enoyl-CoA isomerase: Maqu_1144.
* (2S,3S)-3-Hydroxy-2-methylbutanoyl-CoA <=> 2-Methylacetoacetyl-CoA. (2S,3S)-3-Hydroxy-2-methylbutanoyl-CoA + NAD+ <=> 2-Methylacetoacetyl-CoA + NADH + H+ (R04203, EC 1.1.1.35). Catalysed by 3-hydroxyacyl-CoA dehydrogenase / enoyl-CoA hydratase / 3-hydroxybutyryl-CoA epimerase: Maqu_2490; 3-hydroxyacyl-CoA dehydrogenase / enoyl-CoA hydratase / 3-hydroxybutyryl-CoA epimerase / enoyl-CoA isomerase: Maqu_1144.
* 2-Methylacetoacetyl-CoA => Propanoyl-CoA + Acetyl-CoA. Propanoyl-CoA + Acetyl-CoA <=> CoA + 2-Methylacetoacetyl-CoA (R00927, EC 2.3.1.16). Catalysed by acetyl-CoA acyltransferase: Maqu_1145.
* Acetyl-CoA <=> Acetoacetyl-CoA. 2 Acetyl-CoA <=> CoA + Acetoacetyl-CoA (R00238, EC 2.3.1.16, 2.3.1.9). Catalysed by acetyl-CoA C-acetyltransferase: Maqu_2016, Maqu_2117, Maqu_2489, Maqu_2696, Maqu_3162; acetyl-CoA acyltransferase: Maqu_1145.
* [Dihydrolipoyllysine-residue (2-methylpropanoyl)transferase] S-(2-methylpropanoyl)dihydrolipoyllysine => 2-Methylpropanoyl-CoA + Enzyme N6-(dihydrolipoyl)lysine. 2-Methylpropanoyl-CoA + Enzyme N6-(dihydrolipoyl)lysine <=> CoA + [Dihydrolipoyllysine-residue (2-methylpropanoyl)transferase] S-(2-methylpropanoyl)dihydrolipoyllysine (R02662, EC 2.3.1.168). Catalysed by 2-oxoisovalerate dehydrogenase E2 component (dihydrolipoyl transacylase): Maqu_1380.
* 2-Methylpropanoyl-CoA => 2-Methylprop-2-enoyl-CoA. 2-Methylpropanoyl-CoA + Acceptor <=> 2-Methylprop-2-enoyl-CoA + Reduced acceptor (R02661, EC 1.3.8.7). Catalysed by acyl-CoA dehydrogenase: Maqu_2205, Maqu_3438.
* 2-Methylprop-2-enoyl-CoA => (S)-3-Hydroxyisobutyryl-CoA. 2-Methylprop-2-enoyl-CoA + H2O <=> (S)-3-Hydroxyisobutyryl-CoA (R04224, EC 4.2.1.17). Catalysed by 3-hydroxyacyl-CoA dehydrogenase / enoyl-CoA hydratase / 3-hydroxybutyryl-CoA epimerase: Maqu_2490; 3-hydroxyacyl-CoA dehydrogenase / enoyl-CoA hydratase / 3-hydroxybutyryl-CoA epimerase / enoyl-CoA isomerase: Maqu_1144.
* (S)-3-Hydroxyisobutyrate <=> (S)-Methylmalonate semialdehyde. (S)-3-Hydroxyisobutyrate + NAD+ <=> (S)-Methylmalonate semialdehyde + NADH + H+ (R05066, EC 1.1.1.31). Catalysed by 3-hydroxyisobutyrate dehydrogenase: Maqu_2129.
* (S)-Methylmalonate semialdehyde => Methylmalonate. (S)-Methylmalonate semialdehyde + NAD+ + H2O <=> Methylmalonate + NADH + H+ (R03869, EC 1.2.1.3). Catalysed by aldehyde dehydrogenase (NAD+): Maqu_0438, Maqu_0607.
* 3-Methylcrotonyl-CoA <=> 3-Hydroxyisovaleryl-CoA. 3-Hydroxyisovaleryl-CoA <=> 3-Methylcrotonyl-CoA + H2O (R04137, EC 4.2.1.17). Catalysed by 3-hydroxyacyl-CoA dehydrogenase / enoyl-CoA hydratase / 3-hydroxybutyryl-CoA epimerase: Maqu_2490; 3-hydroxyacyl-CoA dehydrogenase / enoyl-CoA hydratase / 3-hydroxybutyryl-CoA epimerase / enoyl-CoA isomerase: Maqu_1144.
* Acetoacetate => Acetoacetyl-CoA. ATP + Acetoacetate + CoA <=> AMP + Diphosphate + Acetoacetyl-CoA (R01357, EC 6.2.1.16). Catalysed by acetoacetyl-CoA synthetase: Maqu_0089.
* L-Valine <=> 3-Methyl-2-oxobutanoic acid. L-Valine + 2-Oxoglutarate <=> 3-Methyl-2-oxobutanoic acid + L-Glutamate (R01214, EC 2.6.1.42). Catalysed by branched-chain amino acid aminotransferase: Maqu_0777.
* L-Valine <=> 3-Methyl-2-oxobutanoic acid. L-Valine + H2O + NAD+ <=> 3-Methyl-2-oxobutanoic acid + Ammonia + NADH + H+ (R01434, EC 1.4.1.9). Catalysed by leucine dehydrogenase: Maqu_2878.
* 2-Methyl-3-oxopropanoate => Propanoyl-CoA. 2-Methyl-3-oxopropanoate + CoA + NAD+ <=> Propanoyl-CoA + CO2 + NADH + H+ (R00922, EC 1.2.1.27). Catalysed by malonate-semialdehyde dehydrogenase (acetylating) / methylmalonate-semialdehyde dehydrogenase: Maqu_2133.
* L-Isoleucine <=> (S)-3-Methyl-2-oxopentanoic acid. L-Isoleucine + 2-Oxoglutarate <=> (S)-3-Methyl-2-oxopentanoic acid + L-Glutamate (R02199, EC 2.6.1.42). Catalysed by branched-chain amino acid aminotransferase: Maqu_0777.
* L-3-Aminoisobutanoate <=> (S)-Methylmalonate semialdehyde. L-3-Aminoisobutanoate + 2-Oxoglutarate <=> (S)-Methylmalonate semialdehyde + L-Glutamate (R04188, EC 2.6.1.22). Catalysed by 4-aminobutyrate aminotransferase / (S)-3-amino-2-methylpropionate transaminase / 5-aminovalerate transaminase: Maqu_0007.

[Modules complete in this genome]
* Leucine degradation, leucine => acetoacetate + acetyl-CoA (M00036)
